Pathway: Galactose metabolism - Pseudomonas sp. KU43P
KEGG pathway pskp00052
Organism: Pseudomonas sp. KU43P (Prokaryotes > Bacteria > other Gammaproteobacteria > Pseudomonas)
The steps and any description are KEGG's general ones. This genome's genes are matched to them by orthology.
Only part of this genome's gene assignments is listed here.
Class: Metabolism > Carbohydrate metabolism

Reactions:
* alpha-D-Glucose <=> alpha-D-Glucose 6-phosphate. ATP + alpha-D-Glucose <=> ADP + alpha-D-Glucose 6-phosphate (R01786, EC 2.7.1.2). Catalysed by glucokinase: glk (KU43P_10370).
* D-Glucose 1-phosphate <=> UDP-glucose. UTP + D-Glucose 1-phosphate <=> Diphosphate + UDP-glucose (R00289, EC 2.7.7.9). Catalysed by UTP--glucose-1-phosphate uridylyltransferase: galU (KU43P_33360).
